Porphyrin and chlorophyll metabolism in an organism or community that the file does not name
Subsystem of iNmo686_input (zoey-rw/soil_microbe_GEMs), a genome-scale metabolic model of an organism or community that the file does not name. It holds 41 reactions and 36 genes.
The model file names no subsystems; reactions are grouped by the subsystem or pathway that their identifiers have in BiGG, VMH, KEGG or MetaCyc, so a group may be only a fragment of its pathway.

1. 5-Aminolevulinate hydro-lyase(adding 5-aminolevulinate and (rxn00029_c0), EC 4.2.1.24
   2 5-Aminolevulinate → 2 H2O + H+ + Porphobilinogen  (cytosol)
   Genes: NITMOv2_RS08145

2. Porphobilinogen ammonia-lyase (polymerizing) (rxn00060_c0), EC 2.5.1.61, 4.3.1.8
   H2O + 4 Porphobilinogen → 4 NH3 + Hydroxymethylbilane  (cytosol)
   Genes: NITMOv2_RS08130

3. Hydroxymethylbilane hydro-lyase(cyclizing) (rxn02264_c0), EC 4.2.1.75
   Hydroxymethylbilane ⇌ H2O + UroporphyrinogenIII  (cytosol)
   Genes: NITMOv2_RS08135 or NITMOv2_RS07345 or NITMOv2_RS00225

4. Uroporphyrinogen-III carboxy-lyase (rxn02288_c0), EC 4.1.1.37
   4 H+ + UroporphyrinogenIII → 4 CO2 + CoproporphyrinogenIII  (cytosol)
   Genes: NITMOv2_RS05105

5. Coproporphyrinogen:oxygen oxidoreductase(decarboxylating) (rxn02303_c0), EC 1.3.3.3
   O2 + 2 H+ + CoproporphyrinogenIII ⇌ 2 H2O + 2 CO2 + ProtoporphyrinogenIX  (cytosol)
   Genes: NITMOv2_RS10980

6. Protoporphyrinogen-IX:oxygen oxidoreductase (rxn02304_c0), EC 1.3.3.4
   3 O2 + 2 ProtoporphyrinogenIX → 6 H2O + 2 Protoporphyrin  (cytosol)
   Genes: NITMOv2_RS05115

7. Protoporphyrin ferro-lyase (rxn00224_c0), EC 4.99.1.1
   Protoporphyrin + Fe2+ ⇌ Heme + 2 H+  (cytosol)
   Genes: NITMOv2_RS05110

8. coproporphyrinogen-III:S-adenosyl-L-methionine (rxn04704_c0), EC 1.3.98.3, 1.3.99.22
   2 S-Adenosyl-L-methionine + CoproporphyrinogenIII → 2 CO2 + 2 L-Methionine + ProtoporphyrinogenIX + 2 5'-Deoxyadenosine  (cytosol)
   Genes: NITMOv2_RS10980

9. (S)-4-Amino-5-oxopentanoate 4,5-aminomutase (rxn01629_c0), EC 5.4.3.8
   5-Aminolevulinate ⇌ L-Glutamate1-semialdehyde  (cytosol)
   Genes: NITMOv2_RS21750 or NITMOv2_RS21210

10. L-glutamate-semialdehyde: NADP+ (rxn06591_c0), EC 1.2.1.70
   NADPH + H+ + L-Glutamyl-tRNA-Glu ⇌ NADP + L-Glutamate1-semialdehyde + tRNA-Glu  (cytosol)
   Genes: NITMOv2_RS08125

11. L-Glutamate:tRNA(Glu) ligase (AMP-forming) (rxn06937_c0), EC 6.1.1.17, 6.1.1.24
   ATP + L-Glutamate + tRNA-Glu ⇌ PPi + AMP + H+ + L-Glutamyl-tRNA-Glu  (cytosol)
   Genes: NITMOv2_RS19835

12. S-Adenosyl-L-methionine:uroporphyrin-III C-methyltransferase (rxn02056_c0), EC 4.99.1.4
   2 H+ + Siroheme ⇌ Sirohydrochlorin + Fe2+  (cytosol)
   Genes: unknown gene

13. S-Adenosyl-L-methionine:uroporphyrin-III C-methyltransferase (rxn02774_c0), EC 1.3.1.76
   NAD + Precorrin 2 ⇌ NADH + 2 H+ + Sirohydrochlorin  (cytosol)
   Genes: unknown gene

14. sirohydrochlorin cobalt-lyase (rxn04045_c0), EC 4.99.1.3
   Co2+ + Sirohydrochlorin ⇌ 2 H+ + Cobalt-precorrin 2  (cytosol)
   Genes: NITMOv2_RS07285

15. Nicotinate-nucleotide:dimethylbenzimidazole (rxn02897_c0), EC 2.4.2.21
   Nicotinate ribonucleotide + Dimethylbenzimidazole ⇌ H+ + Niacin + alpha-Ribazole 5'-phosphate  (cytosol)
   Genes: NITMOv2_RS08460 or NITMOv2_RS07380

16. alpha-ribazole 5-phosphate phosphatase (rxn03150_c0), EC 3.1.3.73
   H2O + alpha-Ribazole 5'-phosphate ⇌ Phosphate + alpha-Ribazole  (cytosol)
   Genes: unknown gene

17. Adenosylcobalamin 5'-phosphate synthase (rxn03538_c0), EC 2.7.8.26
   alpha-Ribazole + Adenosylcobinamide-GDP ⇌ H+ + GMP + Calomide  (cytosol)
   Genes: NITMOv2_RS08465 or NITMOv2_RS07400

18. precorrin-6Y:NADP+ oxidoreductase (rxn03492_c0), EC 1.3.1.54
   NADP + Precorrin 6B ⇌ NADPH + H+ + Precorrin 6A  (cytosol)
   Genes: unknown gene

19. Precorrin 5 <=> Precorrin 6X (rxn03534_c0), EC 2.1.1.152
   S-Adenosyl-homocysteine + Acetate + 2 H+ + Precorrin 6A → H2O + S-Adenosyl-L-methionine + Precorrin 5  (cytosol)
   Genes: unknown gene

20. S-Adenosyl-L-methionine:precorrin-4 C20-methyltransferase (rxn02775_c0), EC 2.1.1.130
   S-Adenosyl-L-methionine + Precorrin 2 ⇌ S-Adenosyl-homocysteine + H+ + Precorrin 3A  (cytosol)
   Genes: NITMOv2_RS07320

21. S-Adenosyl-L-methionine:1-precorrin-6Y C5,15-methyltransferase (rxn03491_c0), EC 2.1.1.132
   2 S-Adenosyl-L-methionine + Precorrin 6B ⇌ CO2 + 2 S-Adenosyl-homocysteine + 2 H+ + Precorrin 8  (cytosol)
   Genes: NITMOv2_RS07315

22. S-Adenosyl-L-methionine:precorrin-3B C17-methyltransferase (rxn03513_c0), EC 2.1.1.131
   S-Adenosyl-L-methionine + Precorrin 3B ⇌ S-Adenosyl-homocysteine + 2 H+ + Precorrin 4  (cytosol)
   Genes: NITMOv2_RS07330

23. S-adenosyl-L-methionine:precorrin-4 C11 methyltransferase (rxn03514_c0), EC 2.1.1.133
   S-Adenosyl-L-methionine + Precorrin 4 ⇌ S-Adenosyl-homocysteine + H+ + Precorrin 5  (cytosol)
   Genes: NITMOv2_RS07340

24. precorrin-3B C17-methyltransferase (rxn04047_c0), EC 2.1.1.131
   S-Adenosyl-L-methionine + Cobalt-precorrin 3 ⇌ S-Adenosyl-homocysteine + Cobalt-precorrin 4  (cytosol)
   Genes: NITMOv2_RS07330

25. rxn07587 (rxn07587_c0), EC 2.1.1.195
   S-Adenosyl-L-methionine + Cobalt-precorrin 5B ⇌ S-Adenosyl-homocysteine + H+ + Cobalt-precorrin 6  (cytosol)
   Genes: unknown gene

26. precorrin-6A reductase (rxn04050_c0), EC 1.3.1.54
   NADPH + H+ + Cobalt-precorrin 6 ⇌ NADP + Cobalt-precorrin 6B  (cytosol)
   Genes: unknown gene

27. cobalt-precorrin-4 methyltransferase (rxn04048_c0), EC 2.1.1.133
   S-Adenosyl-L-methionine + Cobalt-precorrin 4 → S-Adenosyl-homocysteine + H+ + Cobalt-precorrin 5  (cytosol)
   Genes: NITMOv2_RS07340

28. rxn07586 (rxn07586_c0), EC 3.7.1.12
   H2O + Cobalt-precorrin 5 ⇌ Acetaldehyde + Cobalt-precorrin 5B  (cytosol)
   Genes: unknown gene

29. Precorrin 8X 11,12-methylmutase (rxn03512_c0), EC 5.4.1.2, 5.4.99.61
   3 H+ + Precorrin 8 ⇌ Hydrogenobyrinate  (cytosol)
   Genes: NITMOv2_RS07310 or NITMOv2_RS15955 or NITMOv2_RS09500

30. rxn06887 (rxn06887_c0), EC 6.3.5.9
   2 H2O + 2 ATP + 2 L-Glutamine + Hydrogenobyrinate → 2 ADP + 2 Phosphate + 2 L-Glutamate + 2 H+ + Hydrogenobyrinate diamide  (cytosol)
   Genes: unknown gene

31. hydrogenobyrinic-acid-a,c-diamide:cobalt cobalt-ligase (ADP-forming) (rxn03542_c0), EC 6.6.1.2
   H2O + ATP + Co2+ + Hydrogenobyrinate diamide ⇌ ADP + Phosphate + 2 H+ + Cob(II)yrinate diamide  (cytosol)
   Genes: unknown gene

32. cob(II)yrinic acid-a,c-diamide:FMN oxidoreductase (rxn11650_c0), EC 1.16.8.1
   FMNH2 + 2 Cob(II)yrinate diamide ⇌ FMN + 3 H+ + 2 Cob(I)yrinate diamide  (cytosol)
   Genes: NITMOv2_RS07355 or NITMOv2_RS22655

33. ATP:cob(I)yrinic acid-a,c-diamide Cobeta-adenosyltransferase (rxn03535_c0), EC 2.5.1.17
   ATP + H+ + Cob(I)yrinate diamide ⇌ Triphosphate + Adenosyl cobyrinate diamide  (cytosol)
   Genes: NITMOv2_RS08435

34. adenosylcobyric acid synthase (glutamine-hydrolysing) (rxn03540_c0), EC 6.3.5.10
   4 H2O + 4 ATP + 4 L-Glutamine + Adenosyl cobyrinate diamide → 4 ADP + 4 Phosphate + 4 L-Glutamate + 4 H+ + Adenosylcobyric acid  (cytosol)
   Genes: NITMOv2_RS08485 or NITMOv2_RS07395

35. adenosylcobyric acid:(R)-1-aminopropan-2-yl phosphate ligase (rxn04384_c0), EC 6.3.1.10
   ATP + (R)-1-Aminopropan-2-yl phosphate + Adenosylcobyric acid → ADP + Phosphate + H+ + Adenosyl cobinamide phosphate  (cytosol)
   Genes: NITMOv2_RS07385 or NITMOv2_RS08470

36. Adenosyl cobinamide phosphate guanyltransferase (rxn03537_c0), EC 2.7.7.62
   GTP + Adenosyl cobinamide phosphate ⇌ PPi + H+ + Adenosylcobinamide-GDP  (cytosol)
   Genes: NITMOv2_RS07375 or NITMOv2_RS08455

37. precorrin-3A,NADH:oxygen oxidoreductase (20-hydroxylating) (rxn03532_c0), EC 1.14.13.83
   NADH + O2 + 2 H+ + Precorrin 3A → H2O + NAD + Precorrin 3B  (cytosol)
   Genes: unknown gene

38. precorrin-8X methylmutase (rxn04052_c0), EC 5.4.1.2, 5.4.99.60
   2 H+ + Cobalt-precorrin 8 → Cobyrinate  (cytosol)
   Genes: NITMOv2_RS07310 or NITMOv2_RS09500 or NITMOv2_RS15955

39. rxn06979 (rxn06979_c0), EC 6.3.5.11
   2 H2O + 2 ATP + 2 L-Glutamine + Cobyrinate → 2 ADP + 2 Phosphate + 2 L-Glutamate + 2 H+ + Cob(II)yrinate diamide  (cytosol)
   Genes: NITMOv2_RS07310 or NITMOv2_RS09500 or NITMOv2_RS15955

40. THRPS (rxn10609_c0), EC 2.7.1.-, 2.7.1.177
   ATP + L-Threonine ⇌ ADP + H+ + L-Threonine phosphate  (cytosol)
   Genes: unknown gene

41. L-threonine-O-3-phosphate carboxy-lyase (rxn04385_c0), EC 4.1.1.81
   H+ + L-Threonine phosphate → CO2 + (R)-1-Aminopropan-2-yl phosphate  (cytosol)
   Genes: NITMOv2_RS08475 or NITMOv2_RS07390